One subsystem of The Consensus Genome-Scale Metabolic Model of Yeast (hongzhonglu/digital_cell_course), a genome-scale metabolic model of Saccharomyces cerevisiae S288C: 70 reactions and 37 genes.

- 3',5'-cyclic AMP + H2O => AMP + H+ in the cytoplasm. 3',5'-cyclic-nucleotide phosphodiesterase (EC 3.1.4.17, 3.1.4.53), encoded by PDE1 or PDE2. KEGG R00191; MetaNetX MNXR95886.
- 3',5'-cyclic dAMP + H2O => dAMP + H+ in the cytoplasm. 3',5'-cyclic-nucleotide phosphodiesterase (EC 3.1.4.53), encoded by PDE2. MetaNetX MNXR136084.
- ATP + dAMP <=> ADP + dADP in the cytoplasm. deoxyadenylate kinase, encoded by FAP7. KEGG R01547; MetaNetX MNXR96117.
- dATP + GMP <=> dADP + GDP in the cytoplasm. guanylate kinase (GMP:dATP) (EC 2.7.4.8), encoded by GUK1. MetaNetX MNXR100145.
- ATP + dADP => ADP + dATP in the cytoplasm. nucleoside diphosphate kinase (EC 2.7.4.6), encoded by YNK1. KEGG R01137; MetaNetX MNXR101940.
- dATP + H+ + H2O => ammonium + dITP in the cytoplasm. dATP deamination, no gene assigned. MetaNetX MNXR97174.
- ATP + dIDP <=> ADP + dITP in the cytoplasm. nucleoside diphosphate kinase (EC 2.7.4.6), encoded by YNK1. KEGG R03530; MetaNetX MNXR101934.
- dATP + H2O => dAMP + diphosphate + H+ in the cytoplasm. Inosine triphosphate pyrophosphatase (ITPase) (Inosine triphosphatase) (EC 3.6.1.9) (Hydroxylaminopurine sensitivity protein 1) (Non-canonical purine NTP pyrophosphatase) (Non-standard purine NTP pyrophosphatase) (Nucleoside-triphosphate diphosphatase) (Nucleoside-triphosphate pyrophosphatase) (NTPase), encoded by HAM1. added after new annotation (PR #142)
- dADP + H+ + H2O => ammonium + dIDP in the cytoplasm. dADP deamination, no gene assigned.
- 3',5'-cyclic IMP + H2O => H+ + IMP in the cytoplasm. 3',5'-cyclic-nucleotide phosphodiesterase (EC 3.1.4.53), encoded by PDE2. MetaNetX MNXR136083.
- GTP + IMP + L-aspartate => adenylo-succinate + GDP + 2 H+ + phosphate in the cytoplasm. adenylosuccinate synthase (EC 6.3.4.4), encoded by ADE12. KEGG R01135; MetaNetX MNXR95495.
- adenylo-succinate <=> AMP + fumarate in the cytoplasm. adenylosuccinate lyase (EC 4.3.2.2), encoded by ADE13. KEGG R01083; MetaNetX MNXR95493.
- H2O + IMP + NAD => H+ + NADH + xanthosine-5-phosphate in the cytoplasm. IMP dehydrogenase (EC 1.1.1.205), encoded by IMD2 or IMD3 or IMD4. PMID 11003640. KEGG R01130; MetaNetX MNXR100830.
- ATP + H2O + L-glutamine + xanthosine-5-phosphate => AMP + diphosphate + GMP + 2 H+ + L-glutamate in the cytoplasm. GMP synthase (EC 6.3.5.2), encoded by GUA1. KEGG R01231; MetaNetX MNXR100384.
- ATP + GMP => ADP + GDP in the cytoplasm. guanylate kinase (EC 2.7.4.8), encoded by GUK1. KEGG R00332; MetaNetX MNXR100144.
- H2O + xanthosine-5-phosphate => phosphate + xanthosine in the cytoplasm. 5'-nucleotidase (XMP), no gene assigned. KEGG R02719; MetaNetX MNXR102029.
- phosphoribosyl-formamido-carboxamide <=> H2O + IMP in the cytoplasm. inosine monophosphate cyclohydrolase (EC 2.1.2.3, 3.5.4.10), encoded by ADE16 or ADE17. KEGG R01127; MetaNetX MNXR100783.
- 3',5'-cyclic GMP + H2O => GMP + H+ in the cytoplasm. 3',5'-cyclic-nucleotide phosphodiesterase (EC 3.1.4.53), encoded by PDE2. KEGG R01234; MetaNetX MNXR100078.
- 3',5'-cyclic CMP + H2O => CMP + H+ in the cytoplasm. 3',5'-cyclic-nucleotide phosphodiesterase (EC 3.1.4.53), encoded by PDE2. MetaNetX MNXR136082.
- AMP + H+ + H2O => ammonium + IMP in the cytoplasm. adenosine monophosphate deaminase (EC 3.5.4.6), encoded by AMD1. KEGG R00181; MetaNetX MNXR95824.
- AMP + ATP => 2 ADP in the cytoplasm. adenylate kinase (EC 2.7.4.3), encoded by FAP7 or ADK1. KEGG R00127; MetaNetX MNXR95450.
- allantoin + H2O <=> allantoate + H+ in the cytoplasm. allantoinase, reaction (EC 3.5.2.5), encoded by DAL1. PMID 4604238. KEGG R02424; MetaNetX MNXR95769.
- ADP + GTP + H+ => P1-(5'-adenosyl),P4-(5'-guanosyl) tetraphosphate + phosphate in the cytoplasm. ATP adenylyltransferase (EC 2.7.7.5, 2.7.7.53), encoded by APA1. MetaNetX MNXR136085.
- GDP + GTP + H+ => P(1),P(4)-bis(5'-guanosyl) tetraphosphate + phosphate in the cytoplasm. ATP adenylyltransferase (EC 2.7.7.5, 2.7.7.53), encoded by APA1. MetaNetX MNXR96127.
- 2'-deoxyadenosine + H+ + H2O => 2'-deoxyinosine + ammonium in the cytoplasm. deoxyadenosine deaminase (EC 3.5.4.2), encoded by AAH1. KEGG R02556; MetaNetX MNXR97076.
- ATP + GDP => ADP + GTP in the cytoplasm. nucleoside diphosphate kinase (EC 2.7.4.6), encoded by YNK1. KEGG R00330; MetaNetX MNXR96119.
- GTP + H2O => GDP + H+ + phosphate in the cytoplasm. nucleoside triphosphatase (EC 3.6.1.5), encoded by FUN12 or DNM1 or YND1. PMID 10409709. KEGG R00335; MetaNetX MNXR102043.
- H2O + L-glutamine + PRPP => 5-phosphoribosylamine + diphosphate + L-glutamate in the cytoplasm. phosphoribosylpyrophosphate amidotransferase (EC 2.4.2.14), encoded by ADE4. KEGG R01072; MetaNetX MNXR100287.
- 5-phosphoribosylamine + ATP + L-glycine => 5-phospho-ribosyl-glycineamide + ADP + H+ + phosphate in the cytoplasm. phosphoribosylglycinamidine synthetase (EC 6.3.3.1, 6.3.4.13), encoded by ADE57. KEGG R04144; MetaNetX MNXR103139.
- 10-formyl-THF + 5-phospho-ribosyl-glycineamide => 5'-phosphoribosyl-N-formylglycineamide + H+ + THF in the cytoplasm. glycinamide ribotide transformylase (EC 2.1.2.2), encoded by ADE8. KEGG R04325; MetaNetX MNXR99623.
- 5'-phosphoribosyl-N-formylglycineamide + ATP + H2O + L-glutamine => 5'-phosphoribosyl-N-formylglycineamidine + ADP + H+ + L-glutamate + phosphate in the cytoplasm. 5'-phosphoribosylformyl glycinamidine synthetase (EC 6.3.5.3), encoded by ADE6. KEGG R04463; MetaNetX MNXR108904.
- 5'-phosphoribosyl-N-formylglycineamidine + ATP => 5'-phosphoribosyl-5-aminoimidazole + ADP + H+ + phosphate in the cytoplasm. phopshoribosylaminoimidazole synthetase (EC 6.3.3.1, 6.3.4.13), encoded by ADE57. KEGG R04208; MetaNetX MNXR139261. MetaNetX ID curated (PR #220) | alternative MetaNetX ID MNXR108734 (PR #220) | model.S(601,678) curated (PR #222)
- 5'-phosphoribosyl-5-aminoimidazole + CO2 => H+ + phosphoribosyl-carboxy-aminoimidazole in the cytoplasm. phosphoribosylaminoimidazole-carboxylase (EC 4.1.1.21), encoded by ADE2. KEGG R04209; MetaNetX MNXR108735. alternative MetaNetX ID MNXR136160 (PR #220) | KEGG ID curated (PR #220) | alternative KEGG ID "R07404, R7405" (PR #220) | model.S(288,700) curated (PR #222) | model.S(324,700) curated (PR #222) | model.S(610,700) curated (PR #222) | model.S(1035,700) curated (PR #222)
- ATP + L-aspartate + phosphoribosyl-carboxy-aminoimidazole => 5'-phosphoribosyl-4-(N-succinocarboxamide)-5-aminoimidazole + ADP + 2 H+ + phosphate in the cytoplasm. phosphoribosyl amino imidazolesuccinocarbozamide synthetase (EC 6.3.2.6), encoded by ADE1. KEGG R04591; MetaNetX MNXR108987. model.S(601,697) curated (PR #222)
- 5'-phosphoribosyl-4-(N-succinocarboxamide)-5-aminoimidazole => AICAR + fumarate in the cytoplasm. adenylosuccinate lyase (AICAR) (EC 4.3.2.2), encoded by ADE13. KEGG R04559; MetaNetX MNXR108966.
- 10-formyl-THF + AICAR <=> phosphoribosyl-formamido-carboxamide + THF in the cytoplasm. phosphoribosylaminoimidazolecarboxamide formyltransferase (EC 2.1.2.3, 3.5.4.10), encoded by ADE16 or ADE17. KEGG R04560; MetaNetX MNXR95639.
- guanosine + phosphate <=> alpha-D-ribose 1-phosphate(2-) + guanine in the mitochondrion. guanosine phosphorylase (EC 2.4.2.1), encoded by PNP1. PMID 23670538. KEGG R02147; MetaNetX MNXR103345.
- ATP + H+ + TRX1 => dATP + H2O + TRX1 disulphide in the cytoplasm. ribonucleoside-triphosphate reductase (ATP), encoded by TRX2. KEGG R02014; MetaNetX MNXR104070. alternative MetaNetX ID MNXR137376 (PR #220) | model.S(601,741) curated (PR #222)
- GTP + H+ + TRX1 => dGTP + H2O + TRX1 disulphide in the cytoplasm. ribonucleoside-triphosphate reductase (GTP), encoded by TRX2. KEGG R02020; MetaNetX MNXR104073. alternative MetaNetX ID MNXR137377 (PR #220) | model.S(601,743) curated (PR #222)
- dGTP + H2O => dGDP + H+ + phosphate in the cytoplasm. nucleoside-triphosphatase (dGTP), no gene assigned. MetaNetX MNXR102044.
- ATP + dGMP <=> ADP + dGDP in the cytoplasm. deoxyguanylate kinase (dGMP:ATP) (EC 2.7.4.8), encoded by GUK1. KEGG R02090; MetaNetX MNXR97320.
- ATP + dGDP => ADP + dGTP in the cytoplasm. nucleoside diphosphate kinase (EC 2.7.4.6), encoded by YNK1. KEGG R01857; MetaNetX MNXR96118.
- dGTP + H2O => dGMP + diphosphate + H+ in the cytoplasm. 2'-Deoxyguanosine 5'-triphosphate diphosphohydrolase (EC 3.6.1.9), encoded by HAM1. KEGG R01855; MetaNetX MNXR102049. added after new annotation (PR #142)
- dGDP + H2O => dGMP + H+ + phosphate in the cytoplasm. nucleoside-diphosphatase (dGDP), no gene assigned. MetaNetX MNXR101929.
- ADP + H+ + TRX1 => dADP + H2O + TRX1 disulphide in the cytoplasm. ribonucleotide reductase (EC 1.17.4.1), encoded by RNR1 or RNR4 or RNR3 or RNR2. KEGG R02017; MetaNetX MNXR104060. alternative MetaNetX ID MNXR137337 (PR #220) | model.S(601,745) curated (PR #222)
- ADP + H+ + TRX1 => dADP + H2O + TRX1 disulphide in the nucleus. ribonucleotide reductase (EC 1.17.4.1), encoded by RNR1 or RNR4 or RNR3 or RNR2. KEGG R02017; MetaNetX MNXR104060. alternative MetaNetX ID MNXR137337 (PR #220) | model.S(607,746) curated (PR #222)
- GDP + H+ + TRX1 => dGDP + H2O + TRX1 disulphide in the cytoplasm. ribonucleotide reductase (EC 1.17.4.1), encoded by RNR1 or RNR4 or RNR3 or RNR2. KEGG R02019; MetaNetX MNXR104062. alternative MetaNetX ID MNXR137338 (PR #220) | model.S(601,749) curated (PR #222)
- GDP + H+ + TRX1 => dGDP + H2O + TRX1 disulphide in the nucleus. ribonucleotide reductase (EC 1.17.4.1), encoded by RNR1 or RNR4 or RNR3 or RNR2. KEGG R02019; MetaNetX MNXR104062. alternative MetaNetX ID MNXR137338 (PR #220) | model.S(607,750) curated (PR #222)
- AMP + H2O => adenosine + phosphate in the cytoplasm. 5'-nucleotidase (AMP), no gene assigned. KEGG R00183; MetaNetX MNXR102037.
- adenosine + H+ + H2O => ammonium + inosine in the cytoplasm. adenosine deaminase (EC 3.5.4.2), encoded by AAH1. KEGG R01560; MetaNetX MNXR95432.
- inosine + phosphate <=> alpha-D-ribose 1-phosphate(2-) + hypoxanthine in the cytoplasm. inosine phosphorylase (EC 2.4.2.1), encoded by PNP1. PMID 23670538. KEGG R01863; MetaNetX MNXR103347.
- guanosine + phosphate <=> alpha-D-ribose 1-phosphate(2-) + guanine in the cytoplasm. guanosine phosphorylase (EC 2.4.2.1), encoded by PNP1. PMID 23670538. KEGG R02147; MetaNetX MNXR103345.
- adenosine + phosphate <=> adenine + alpha-D-ribose 1-phosphate(2-) in the cytoplasm. adenosine phosphorylase (EC 2.4.2.1), encoded by PNP1. Rhea 27642; KEGG R01561; MetaNetX MNXR133777. New rxns from databases curation (PR #304)
- adenine + H+ + H2O => ammonium + hypoxanthine in the cytoplasm. adenine deaminase (EC 3.5.4.2), encoded by AAH1. KEGG R01244; MetaNetX MNXR95443.
- guanine + H+ + H2O => 9H-xanthine + ammonium in the cytoplasm. guanine deaminase (EC 3.5.4.3), encoded by GUD1. PMID 15565584. KEGG R01676; MetaNetX MNXR100464.
- 2'-deoxyguanosine + phosphate <=> guanine + 2-deoxy-D-ribose 1-phosphate in the cytoplasm. deoxyguanosine phosphorylase (EC 2.4.2.1), encoded by PNP1. Rhea 27738; KEGG R01969; MetaNetX MNXR146176. New rxns from databases curation (PR #304)
- ATP + inosine => ADP + H+ + IMP in the cytoplasm. insosine kinase, no gene assigned. KEGG R01131; MetaNetX MNXR100845.
- adenosine + ATP => ADP + AMP + H+ in the cytoplasm. adenosine kinase (EC 2.7.1.20), encoded by ADO1. KEGG R00185; MetaNetX MNXR95456.
- ATP + H+ + H2O => ammonium + ITP in the cytoplasm. ATP deamination, no gene assigned. KEGG R00088; MetaNetX MNXR96130.
- ADP + H+ + H2O => ammonium + IDP in the cytoplasm. ADP deamination, no gene assigned. KEGG R00123; MetaNetX MNXR106399.
- ATP + IDP => ADP + ITP in the cytoplasm. nucleoside diphosphate kinase (EC 2.7.4.6), encoded by YNK1. KEGG R00722; MetaNetX MNXR101941.
- H2O + ADP-ribose <=> AMP + 2 H+ + D-ribofuranose 5-phosphate in the cytoplasm. ADP-ribose pyrophosphatase (EC 3.6.1.13) (ADP-ribose diphosphatase) (ADP-ribose phosphohydrolase) (Adenosine diphosphoribose pyrophosphatase) (ADPR-PPase), encoded by YSA1. added after new annotation (PR #142)
- H2O + ribonucleoside 5'-triphosphate => diphosphate + H+ + ribonucleoside 5'-phosphate in the cytoplasm. nucleoside-triphosphate diphosphohydrolase (EC 3.6.1.9), encoded by HAM1. KEGG R01532; MetaNetX MNXR107043. added after new annotation (PR #142)
- dTTP + H2O => diphosphate + dTMP + H+ in the cytoplasm. dTTP diphosphohydrolase (EC 3.6.1.9), encoded by HAM1. KEGG R11323; MetaNetX MNXR97809. added after new annotation (PR #142)
- H2O + 2'-deoxyribonucleoside 5'-triphosphate <=> diphosphate + H+ + 2'-deoxyribonucleoside 5'-phosphate in the cytoplasm. Inosine triphosphate pyrophosphatase (ITPase) (Inosine triphosphatase) (EC 3.6.1.9) (Hydroxylaminopurine sensitivity protein 1) (Non-canonical purine NTP pyrophosphatase) (Non-standard purine NTP pyrophosphatase) (Nucleoside-triphosphate diphosphatase) (Nucleoside-triphosphate pyrophosphatase) (NTPase), encoded by HAM1. added after new annotation (PR #142)
- H2O + guanosine 2'-monophosphate => guanosine + phosphate in the cytoplasm. alkaline phosphatase (EC 3.1.3.-), no gene assigned. MetaNetX MNXR118732. added after the Biolog update (PR #149); metacyc:RXN-14512;guanosine 2'-monophosphate_P Source
- ATP + guanosine => ADP + GMP + H+ in the cytoplasm. guanosine kinase, no gene assigned. KEGG R01228; MetaNetX MNXR100432.
- H2O + 3'-GMP => guanosine + phosphate in the cytoplasm. Guanosine 3'-phosphate phosphohydrolase (EC 3.1.3.6), no gene assigned. KEGG R02148; MetaNetX MNXR94936. added after the Biolog update (PR #149); rhea:27862;3'-GMP_P Source
- H2O + 3'-AMP => adenosine + phosphate in the cytoplasm. adenosine 3'-phosphate phosphohydrolase (EC 3.1.3.6), no gene assigned. KEGG R01562; MetaNetX MNXR94935. added after the Biolog update (PR #149); rhea:27898;3'-AMP_P Source
- adenosine 2'-phosphate + H2O => adenosine + phosphate in the cytoplasm. alkaline phosphatase (EC 3.1.3.-), no gene assigned. MetaNetX MNXR118733. added after the Biolog update (PR #149); rhea:37343;adenosine 2'-phosphate_P Source

Genes: PDE1, PDE2, ADE6, AAH1, ADO1, AMD1, FAP7, ADK1, ADE13, ADE12, DAL1, APA1, GUK1, ADE8, GUA1, GUD1, IMD2, IMD3, IMD4, ADE16, ADE17, YNK1, FUN12, DNM1, YND1, ADE57, ADE1, ADE2, ADE4, PNP1, TRX2, RNR1, RNR4, RNR3, RNR2, YSA1, HAM1

Subsystem: Purine metabolism